SRR9220012.asm1 (Gibbons-Lab/2021_microbiome_course_data): Butanoate metabolism
Organism: an organism or community that the file does not name
14 reactions and 21 genes.
The model file names no subsystems; reactions are grouped by the subsystem or pathway that their identifiers have in BiGG, VMH, KEGG or MetaCyc, so a group may be only a fragment of its pathway.

reaction | equation | compartment | EC | gene rule | PMID
Alcohol dehydrogenase (butanol) NADP depnedent | Butanol + Nicotinamide adenine dinucleotide phosphate → Butanal + H+ + Nicotinamide adenine dinucleotide phosphate - reduced | cytosol | 1.1.1.-, 1.1.1.1, 1.1.1.188, 1.1.1.2, 1.1.1.21 | k141_23_74 | -
Butanol synthase | Butanal + H+ + Nicotinamide adenine dinucleotide - reduced ⇌ 1-Butanol + Nicotinamide adenine dinucleotide | cytosol | 1.1.1.- | k141_0_13 or k141_16_31 or k141_20_177 or k141_23_74 or k141_42_351 or k141_52_16 | -
Butanol synthase (NADPH) | Butanal + H+ + Nicotinamide adenine dinucleotide phosphate - reduced → 1-Butanol + Nicotinamide adenine dinucleotide phosphate | cytosol | 1.1.1.-, 1.1.1.1, 1.1.1.188, 1.1.1.2, 1.1.1.21 | k141_100_95 or k141_23_74 | -
3-HYDROXYBUTYRATE-DEHYDROGENASE-RXN | (R)-3-Hydroxybutanoate + Nicotinamide adenine dinucleotide ⇌ Acetoacetate + H+ + Nicotinamide adenine dinucleotide - reduced | cytosol | 1.1.1.30 | k141_45_165 | -
BNOCA | Butanoyl-CoA + H+ + Nicotinamide adenine dinucleotide phosphate - reduced → Butanal + Coenzyme A + Nicotinamide adenine dinucleotide phosphate | cytosol | - | k141_23_74 | -
Butyryl-coA reductase (NADH) | Butanoyl-CoA + H+ + Nicotinamide adenine dinucleotide - reduced → Butanal + Coenzyme A + Nicotinamide adenine dinucleotide | cytosol | 1.2.1.10, 1.2.1.57, 1.2.1.87 | k141_23_74 | -
R R  butanediol dehydrogenase | R R 2 3 Butanediol + Nicotinamide adenine dinucleotide ⇌ R Acetoin + H+ + Nicotinamide adenine dinucleotide - reduced | cytosol | 1.1.1.4 | k141_100_69 or k141_16_130 or k141_42_197 or k141_42_390 | -
Acetoin dehydrogenase | R Acetoin + Nicotinamide adenine dinucleotide → Diacetyl + H+ + Nicotinamide adenine dinucleotide - reduced | cytosol | 1.1.1.303 | k141_42_351 or k141_45_165 | -
ACTD_1 | Diacetyl + Nicotinamide adenine dinucleotide - reduced + H+ → R Acetoin + Nicotinamide adenine dinucleotide | cytosol | - | k141_103_57 | -
Acetoin dehydrogenase | R Acetoin + Nicotinamide adenine dinucleotide phosphate → Diacetyl + H+ + Nicotinamide adenine dinucleotide phosphate - reduced | cytosol | - | k141_42_351 or k141_45_165 | -
SAOR | Diacetyl + Nicotinamide adenine dinucleotide - reduced + H+ → S-acetoin + Nicotinamide adenine dinucleotide | cytosol | - | k141_103_57 | -
AAAN | Acetaldehyde + Acetyl-CoA + H+ + Nicotinamide adenine dinucleotide - reduced ⇌ S-acetoin + Coenzyme A + Nicotinamide adenine dinucleotide | cytosol | - | k141_0_96 | -
HCO3 equilibration reaction | CO2 + H2O ⇌ H+ + Bicarbonate | cytosol | 4.2.1.1 | k141_16_298 or k141_23_42 or k141_91_55 (can also be spontaneous) | -
HMGL_2 | Hydroxymethylglutaryl CoA → Acetoacetate + Acetyl-CoA | cytosol | - | k141_16_212 or k141_20_278 or k141_21_118 or k141_56_51 | -